One subsystem of AGORA2 Corynebacterium glucuronolyticum ATCC 51867, a genome-scale metabolic model of Corynebacterium glucuronolyticum ATCC 51867, version 2.01: 10 reactions and 10 genes.

1. glutamate-1-semialdehyde aminotransferase, EC 5.4.3.8
   L-Glutamate 1-semialdehyde ⇌ 5-Amino-4-oxopentanoate  (cytosol)
   Genes: g.2213.peg.803 or g.2213.peg.241
   MetaNetX MNXR2422

2. Porphobilinogen Synthase, EC 4.2.1.24
   2 5-Amino-4-oxopentanoate → 2 H2O + H+ + Porphobilinogen  (cytosol)
   Genes: g.2213.peg.27
   Rhea 24067; KEGG R00036; MetaNetX MNXR103095

3. Hydroxymethylbilane Synthase, EC 2.5.1.61, 4.3.1.8
   H2O + 4 Porphobilinogen → Hydroxymethylbilane + 4 Ammonium  (cytosol)
   Genes: g.2213.peg.64
   Rhea 13188; KEGG R00084; MetaNetX MNXR100658

4. Uroporphyrinogen-Iii Synthase, EC 4.2.1.75
   Hydroxymethylbilane → H2O + Uroporphyrinogen III  (cytosol)
   Genes: g.2213.peg.168
   KEGG R03165; MetaNetX MNXR105139

5. Uroporphyrinogen Decarboxylase (Uroporphyrinogen Iii), EC 4.1.1.37
   4 H+ + Uroporphyrinogen III → 4 CO2 + Coproporphyrinogen III  (cytosol)
   Genes: g.2213.peg.98
   KEGG R03197; MetaNetX MNXR105140

6. Coproporphyrinogen Oxidase (O2 Required), EC 1.3.3.3
   Coproporphyrinogen III + 2 H+ + O2 → 2 CO2 + 2 H2O + Protoporphyrinogen IX  (cytosol)
   Genes: g.2213.peg.2174
   Rhea 18260; KEGG R03220; MetaNetX MNXR96880

7. protoporphyrin hydrolase, EC 1.3.3.4
   3 O2 + 2 Protoporphyrinogen IX → 6 H2O + 2 Protoporphyrin  (cytosol)
   Genes: g.2213.peg.916
   MetaNetX MNXR69777

8. Ferrochelatase, Cytosol
   Fe2+ + Protoporphyrin → 2 H+ + Protoheme  (cytosol)
   Genes: g.2213.peg.2018
   MetaNetX MNXR70157

9. Heme O synthase, EC 2.5.1.-
   Farnesyl diphosphate + H2O + Protoheme → Heme O + Diphosphate  (cytosol)
   Genes: g.2213.peg.2006
   MetaNetX MNXR83103

10. uroporphyrinogen decarboxylase (uroporphyrinogen I), EC 4.1.1.37
   UroporphyrinogenI + 4 H+ → 4 CO2 + Coproporphyrinogen I  (cytosol)
   Genes: g.2213.peg.98
   MetaNetX MNXR5289

Genes: g.2213.peg.2174, g.2213.peg.2018, g.2213.peg.803, g.2213.peg.241, g.2213.peg.2006, g.2213.peg.64, g.2213.peg.27, g.2213.peg.916, g.2213.peg.168, g.2213.peg.98

Subsystem: Heme synthesis